Pathway: Aminobenzoate degradation - Burkholderia sp. KJ006
KEGG pathway buk00627
Organism: Burkholderia sp. KJ006 (Prokaryotes > Bacteria > Betaproteobacteria > Burkholderia)
Derived from the reference map by orthology, which does not show that the pathway is active here.
Class: Metabolism > Xenobiotics biodegradation and metabolism

Reactions
* Anthranilate => Catechol. Anthranilate + Oxygen + NADH + H+ <=> Catechol + Ammonia + CO2 + NAD+ (R00823, EC 1.14.12.1). Catalysed by anthranilate 1,2-dioxygenase large subunit: MYA_3862; anthranilate 1,2-dioxygenase ferredoxin component: MYA_3863; anthranilate 1,2-dioxygenase ferredoxin reductase component: MYA_3864.
* Anthranilate => Catechol. Anthranilate + Oxygen + NADPH + H+ <=> Catechol + Ammonia + CO2 + NADP+ (R00825, EC 1.14.12.1). Catalysed by anthranilate 1,2-dioxygenase large subunit: MYA_3862; anthranilate 1,2-dioxygenase ferredoxin component: MYA_3863; anthranilate 1,2-dioxygenase ferredoxin reductase component: MYA_3864.
* Benzoyl phosphate => Benzoate. Benzoyl phosphate + H2O <=> Benzoate + Orthophosphate (R01421, EC 3.6.1.7). Catalysed by acylphosphatase: MYA_3344.
* 4-Hydroxy-3-methoxy-benzaldehyde => Vanillate. 4-Hydroxy-3-methoxy-benzaldehyde + NAD+ + H2O <=> Vanillate + NADH + H+ (R05699, EC 1.2.1.67). Catalysed by vanillin dehydrogenase: MYA_3498.
* Vanillate => 3,4-Dihydroxybenzoate. Vanillate + Oxygen + NADH + H+ <=> 3,4-Dihydroxybenzoate + NAD+ + H2O + Formaldehyde (R05274, EC 1.14.13.82). Catalysed by vanillate monooxygenase: MYA_3124; vanillate monooxygenase ferredoxin subunit: MYA_3125.
* Phenol => 4-Hydroxybenzoate. 4-Hydroxybenzoate <=> Phenol + CO2 (R01238, EC 4.1.1.61). Catalysed by flavin prenyltransferase: MYA_0422.
* Crotonoyl-CoA => (S)-3-Hydroxybutanoyl-CoA. (S)-3-Hydroxybutanoyl-CoA <=> Crotonoyl-CoA + H2O (R03026, EC 4.2.1.17). Catalysed by enoyl-CoA hydratase: MYA_0457.
* Thiobenzamide => Thiobenzamide S-oxide. Thiobenzamide + Oxygen + NADPH + H+ <=> Thiobenzamide S-oxide + NADP+ + H2O (R07836, EC 1.14.13.-). Catalysed by monooxygenase: MYA_3783.
* Thiobenzamide S-oxide => Thiobenzamide S,S-dioxide. Thiobenzamide S-oxide + NADPH + H+ + Oxygen <=> Thiobenzamide S,S-dioxide + NADP+ + H2O (R07837, EC 1.14.13.-). Catalysed by monooxygenase: MYA_3783.
* Benzonitrile => Benzoate. Benzonitrile + 2 H2O <=> Benzoate + Ammonia (R05591, EC 3.5.5.1). Catalysed by nitrilase: MYA_0610.
* Benzamide => Benzoate. Benzamide + H2O <=> Benzoate + Ammonia (R05590, EC 3.5.1.4). Catalysed by amidase: MYA_0199, MYA_4789, MYA_2940.
